Fatty Acid Degradation in Alistipes ihumii (metagenomic species pangenome msp_0287)
Subsystem of Gut microbiome atlas model msp_0287, a genome-scale metabolic model of Alistipes ihumii (metagenomic species pangenome msp_0287). It holds 9 reactions.
The model file names no subsystems; reactions are grouped by the subsystem or pathway that their identifiers have in BiGG, VMH, KEGG or MetaCyc, so a group may be only a fragment of its pathway.

1. Butanoyl-CoA:oxygen 2-oxidoreductase (rxn00872), EC 1.3.3.6, 1.3.99.2, 1.3.99.3, 1.3.99.-
   Crotonyl-CoA + FADH2 => FAD + Butyryl-CoA  (cytosol)

2. Palmitoyl-CoA:oxygen 2-oxidoreductase (rxn00946), EC 1.3.3.6, 1.3.99.3, 1.3.99.13, 1.3.99.-
   FADH2 + (2E)-Hexadecenoyl-CoA => FAD + Palmitoyl-CoA  (cytosol)

3. Octanoyl-CoA:oxygen 2-oxidoreductase (rxn02679), EC 1.3.3.6, 1.3.99.3, 1.3.99.13, 1.3.99.-
   FADH2 + (2E)-Octenoyl-CoA => FAD + Octanoyl-CoA  (cytosol)

4. Lauroyl-CoA:(acceptor) 2,3-oxidoreductase (rxn02720), EC 1.3.3.6, 1.3.99.3, 1.3.99.13, 1.3.99.-
   FADH2 + (2E)-Dodecenoyl-CoA => FAD + Lauroyl-CoA  (cytosol)

5. Tetradecanoyl-CoA:(acceptor) 2,3-oxidoreductase (rxn02803), EC 1.3.3.6, 1.3.99.3, 1.3.99.13, 1.3.99.-
   FADH2 + (2E)-Tetradecenoyl-CoA => FAD + Myristoyl-CoA  (cytosol)

6. Hexanoyl-CoA:(acceptor) 2,3-oxidoreductase (rxn03251), EC 1.3.3.6, 1.3.99.2, 1.3.99.3, 1.3.99.13, 1.3.99.-
   FADH2 + (2E)-Hexenoyl-CoA => FAD + Hexanoyl-CoA  (cytosol)

7. Decanoyl-CoA:(acceptor) 2,3-oxidoreductase (rxn03253), EC 1.3.3.6, 1.3.99.3, 1.3.99.13, 1.3.99.-
   FADH2 + (2E)-Decenoyl-CoA => FAD + Decanoyl-CoA  (cytosol)

8. primary_alcohol:NAD+ oxidoreductase (rxn05871), EC 1.1.1.1, 1.1.1.71
   NADH + H+ + RCHO => NAD + 1-Alcohol  (cytosol)

9. Rubredoxin:NAD+ oxidoreductase (rxn06071), EC 1.18.1.1, 1.18.1.4
   NAD + Reduced rubredoxin <=> NADH + H+ + Oxidized rubredoxin  (cytosol)